Lysine degradation in Mycobacterium tuberculosis KZN 4207
Subsystem of Path2Models BMID000000141984, a genome-scale metabolic model of Mycobacterium tuberculosis KZN 4207. It holds 5 reactions and 60 genes.
The model assigns no subsystems; reactions are grouped by the KEGG pathway of their KEGG reaction, so a group may be only a fragment of its pathway. Arrows are two-way because the pipeline did not curate directions.

reaction | equation | compartment | EC | gene rule | PMID
MNXR2899_i: (S)-3-Hydroxybutanoyl-CoA:NAD+ oxidoreductase | H(+) + NADH(2-) + acetoacetyl-CoA(4-) ⇌ (S)-3-hydroxybutanoyl-CoA(4-) + NAD(+) | intracellular | 1.1.1.157, 1.1.1.211, 1.1.1.35 | TBSG_03150 or TBSG_00475 or TBSG_02292 | -
MNXR1863_i: (S)-3-Hydroxybutanoyl-CoA hydro-lyase | H2O + crotonoyl-CoA(4-) ⇌ (S)-3-hydroxybutanoyl-CoA(4-) | intracellular | 4.2.1.-, 4.2.1.116, 4.2.1.17, 4.2.1.55 | TBSG_00225 or TBSG_00461 or TBSG_00645 or TBSG_00690 or TBSG_00692 or TBSG_00935 or TBSG_01150 or TBSG_01305 or TBSG_01498 or TBSG_02067 or TBSG_02521 or TBSG_02856 or TBSG_02857 or TBSG_02933 or TBSG_02934 or TBSG_03037 or TBSG_03104 or TBSG_03150 or TBSG_03447 or TBSG_03448 or TBSG_03582 or TBSG_03616 or TBSG_03844 or MetaCyc_GH4Y_228_MONOMER or MetaCyc_GH4Y_465_MONOMER or MetaCyc_GH4Y_650_MONOMER or MetaCyc_GH4Y_698_MONOMER or MetaCyc_GH4Y_700_MONOMER or MetaCyc_GH4Y_949_MONOMER or MetaCyc_GH4Y_1167_MONOMER or MetaCyc_GH4Y_1322_MONOMER or MetaCyc_GH4Y_1521_MONOMER or MetaCyc_GH4Y_2097_MONOMER or MetaCyc_GH4Y_2553_MONOMER or MetaCyc_GH4Y_2893_MONOMER or MetaCyc_GH4Y_2894_MONOMER or MetaCyc_GH4Y_2898_MONOMER or MetaCyc_GH4Y_2899_MONOMER or MetaCyc_GH4Y_2970_MONOMER or MetaCyc_GH4Y_2971_MONOMER or MetaCyc_GH4Y_3077_MONOMER or MetaCyc_GH4Y_3145_MONOMER or MetaCyc_GH4Y_3489_MONOMER or MetaCyc_GH4Y_3624_MONOMER or MetaCyc_GH4Y_3658_MONOMER or MetaCyc_GH4Y_3892_MONOMER | -
MNXR341_i: Acetyl-CoA:acetyl-CoA C-acetyltransferase | CoA + acetoacetyl-CoA(4-) ⇌ 2 acetyl-CoA(4-) | intracellular | 2.3.1.16, 2.3.1.9 | TBSG_00248 or TBSG_02138 or TBSG_02669 or TBSG_02863 or TBSG_02929 or TBSG_03095 or TBSG_03151 or TBSG_03589 or TBSG_03612 or TBSG_03622 | -
MNXR58248_i: Glutaryl-CoA:(acceptor) 2,3-oxidoreductase (decarboxylating) | CO(2) + crotonoyl-CoA(4-) + a reduced electron-transfer flavoprotein ⇌ Electron-transferring flavoprotein + glutaryl-CoA(5-) | intracellular | 1.3.8.6, 1.3.99.7 | TBSG_00404 | -
MNXR15077_i: Glutaryl-CoA:dihydrolipoamide S-succinyltransferase | dihydrolipoylprotein + glutaryl-CoA(5-) ⇌ CoA + [Dihydrolipoyllysine-residue succinyltransferase] S-glutaryldihydrolipoyllysine | intracellular | 2.3.1.61 | TBSG_01777 | -